One subsystem of AGORA2 Staphylococcus aureus M0252, a genome-scale metabolic model of Staphylococcus aureus M0252, version 2.01: 11 reactions and 10 genes.

reaction | equation | compartment | EC | gene rule | PMID
acyl-carrier protein synthase | apoprotein + CoA -> acyl carrier protein + H+ + adenosine 3,5-bismonophosphate(4-) | cytosol | 2.7.8.7 | SY9_RS05690 | -
3-methyl-2-oxobutanoate hydroxymethyltransferase | 3-methyl-2-oxobutanoate + H2O + 5,10-Methylenetetrahydrofolate -> 2-Dehydropantoate + 5,6,7,8-Tetrahydrofolate | cytosol | 2.1.2.11 | 1157019.3.843.peg | -
2-dehydropantoate 2-reductase | 2-Dehydropantoate + H+ + NADPH -> NADP+ + (R)-Pantoate | cytosol | 1.1.1.169 | 1157019.3.688.peg or 1157019.3.844.peg | -
pantothenate synthase | beta-alanine + ATP + (R)-Pantoate -> AMP + H+ + (R)-Pantothenate + Diphosphate | cytosol | 6.3.2.1 | 1157019.3.842.peg | -
Pantothenate Kinase | ATP + (R)-Pantothenate -> D-4-Phosphopantothenate + ADP + H+ | cytosol | 2.7.1.33 | 1157019.3.380_8.peg | -
Phosphopantothenate-Cysteine Ligase | D-4-Phosphopantothenate + ATP + L-cysteine -> N-((R)-4-Phosphopantothenoyl)-L-cysteine + AMP + H+ + Diphosphate | cytosol | 6.3.2.-, 6.3.2.5 | SY9_RS14610 | -
Phosphopantothenoylcysteine Decarboxylase | N-((R)-4-Phosphopantothenoyl)-L-cysteine + H+ -> CO2 + Pantetheine 4-phosphate | cytosol | 4.1.1.36 | 1157019.3.2102.peg | -
Phosphopantetheine Adenylyltransferase (Ec 2.7.7.3) | ATP + H+ + Pantetheine 4-phosphate -> Dephospho-CoA + Diphosphate | cytosol | - | 1157019.3.2013_15.peg | -
Dephospho Coenzyme A Kinase | ATP + Dephospho-CoA -> ADP + CoA + H+ | cytosol | 2.7.1.24 | 1157019.3.28_12.peg | -
ATP:Pantothenate 4-Phosphotransferase | ATP + pantetheine <-> ADP + H+ + Pantetheine 4-phosphate | cytosol | 2.7.1.33 | 1157019.3.380_8.peg | -
(R)-4-Phosphopantothenate:L-Cysteine Ligase Ec:6.3.2.5 | D-4-Phosphopantothenate + CTP + L-cysteine -> N-((R)-4-Phosphopantothenoyl)-L-cysteine + CMP + H+ + Diphosphate | cytosol | 6.3.2.5 | 1157019.3.2102.peg | -

Subsystem: CoA synthesis